Cardiolipin Biosynthesis CL(a-13:0/i-22:0/i-19:0/i-17:0) (SMP0048721, PW049629)

Organism: Homo sapiens
Category: Disease

Description:
Cardiolipin (CL) is an important component of the inner mitochondrial membrane where it constitutes about 20% of the total lipid composition. It is essential for the optimal function of numerous enzymes that are involved in mitochondrial energy metabolism. (Wikipedia) Cardiolipin biosynthesis occurs mainly in the mitochondria, but there also exists an alternative synthesis route for CDP-diacylglycerol that takes place in the endoplasmic reticulum. This second route may supplement this pathway. All membrane-localized enzymes are coloured dark green in the image. First, dihydroxyacetone phosphate (or glycerone phosphate) from glycolysis is used by the cytosolic enzyme glycerol-3-phosphate dehydrogenase [NAD(+)] to synthesize sn-glycerol 3-phosphate. Second, the mitochondrial outer membrane enzyme glycerol-3-phosphate acyltransferase esterifies an acyl-group to the sn-1 position of sn-glycerol 3-phosphate to form 1-acyl-sn-glycerol 3-phosphate (lysophosphatidic acid or LPA). Third, the enzyme 1-acyl-sn-glycerol-3-phosphate acyltransferase converts LPA into phosphatidic acid (PA or 1,2-diacyl-sn-glycerol 3-phosphate) by esterifying an acyl-group to the sn-2 position of the glycerol backbone. PA is then transferred to the inner mitochondrial membrane to continue cardiolipin synthesis. Fourth, magnesium-dependent phosphatidate cytidylyltransferase catalyzes the conversion of PA into CDP-diacylglycerol. Fifth, CDP-diacylglycerol--glycerol-3-phosphate 3-phosphatidyltransferase synthesizes phosphatidylglycerophosphate (PGP). Sixth, phosphatidylglycerophosphatase and protein-tyrosine phosphatase dephosphorylates PGP to form phosphatidylglycerol (PG). Last, cardiolipin synthase catalyzes the synthesis of cardiolipin by transferring a phosphatidyl group from a second CDP-diacylglycerol to PG. It requires a divalent metal cation cofactor. Newly synthesized cardiolipins undergo remodeling, a process carried out by the enzyme tafazzin. A mutated tafazzin gene disrupts this post-synthetic remodeling and causes Barth syndrome (BTHS), an X-linked human disease (PMID: 16973164). BTHS patients seem to lack acyl specificity and consequently, many potential cardiolipin species can exist (PMID: 16226238).

Steps:
1. NADH + Dihydroxyacetone phosphate + Hydrogen Ion => NAD + Glycerol 3-phosphate; enzyme: Glycerol-3-phosphate dehydrogenase [NAD(+)], cytoplasmic (GPD1)
2. Anteisotridecanoyl-CoA + Glycerol 3-phosphate => Coenzyme A + LPA(a-13:0/0:0); enzyme: Glycerol-3-phosphate acyltransferase 1, mitochondrial (GPAM)
3. LPA(a-13:0/0:0) + Isodocosanoyl-CoA => Coenzyme A + PA(a-13:0/i-22:0); enzyme: 1-acyl-sn-glycerol-3-phosphate acyltransferase epsilon (AGPAT5)
4. Cytidine triphosphate + PA(a-13:0/i-22:0) => CDP-DG(a-13:0/i-22:0) + Pyrophosphate; enzyme: Phosphatidate cytidylyltransferase 2 (CDS2); EC 2.7.7.41
5. CDP-DG(a-13:0/i-22:0) + Glycerol 3-phosphate => PGP(a-13:0/i-22:0) + Cytidine monophosphate; enzyme: CDP-diacylglycerol--glycerol-3-phosphate 3-phosphatidyltransferase, mitochondrial (PGS1); EC 2.7.8.5
6. PGP(a-13:0/i-22:0) + Water => PG(a-13:0/i-22:0) + Phosphate; enzyme: Phosphatidylglycerophosphatase and protein-tyrosine phosphatase 1 (PTPMT1)
7. CDP-DG(i-19:0/i-17:0) + PG(a-13:0/i-22:0) => Cytidine monophosphate + CL(a-13:0/i-22:0/i-19:0/i-17:0); enzyme: Cardiolipin synthase (CRLS1)

Linked pathways:
Glycolysis via Dihydroxyacetone phosphate

Proteins:
Phosphatidate cytidylyltransferase 2 (CDS2, O95674); Cardiolipin synthase (CRLS1, Q9UJA2); CDP-diacylglycerol--glycerol-3-phosphate 3-phosphatidyltransferase, mitochondrial (PGS1, Q32NB8); Glycerol-3-phosphate acyltransferase 1, mitochondrial (GPAM, Q9HCL2); Glycerol-3-phosphate dehydrogenase [NAD(+)], cytoplasmic (GPD1, P21695); Phosphatidylglycerophosphatase and protein-tyrosine phosphatase 1 (PTPMT1, Q8WUK0); 1-acyl-sn-glycerol-3-phosphate acyltransferase epsilon (AGPAT5, Q9NUQ2)

Metabolites:
Anteisotridecanoyl-CoA; CDP-DG(a-13:0/i-22:0); CDP-DG(i-19:0/i-17:0); CL(a-13:0/i-22:0/i-19:0/i-17:0); Coenzyme A; Cytidine monophosphate; Cytidine triphosphate; Dihydroxyacetone phosphate; Glycerol 3-phosphate; Hydrogen Ion; Isodocosanoyl-CoA; LPA(a-13:0/0:0); NAD; NADH; PA(a-13:0/i-22:0); PG(a-13:0/i-22:0); PGP(a-13:0/i-22:0); Phosphate; Pyrophosphate; Water

References:
PMID 16678169, PMID 21173190, PMID 22409430, PMID 18238778, PMID 16460752, PMID 24549054, PMID 7772607, PMID 14702039, PMID 17974005